A KEGG organism pathway
Organism: Thermococcus cleftensis (Prokaryotes > Archaea > Methanobacteriota > Thermococcus) (part 2 of 3)
Projected from a reference pathway through KEGG orthologs, so not all of it need apply to this organism.

[Reaction sequence 20 (genes listed for only part of it)]
Step 7: 6,7-Dimethyl-8-(D-ribityl)lumazine <=> Riboflavin. 2 6,7-Dimethyl-8-(D-ribityl)lumazine <=> Riboflavin + 5-Amino-6-(1-D-ribitylamino)uracil (R00066, EC 2.5.1.9). Catalysed by riboflavin synthase: CL1_0044.
Step 8: Riboflavin <=> FMN. Reaction R00549. No gene is listed for this step.
Step 9: FMN <=> FAD. ATP + FMN <=> Diphosphate + FAD (R00161, EC 2.7.7.2). Catalysed by FAD synthetase: CL1_1470.

[Reaction sequence 21 (genes listed for only part of it)]
Step 1: Cob(II)yrinate a,c diamide <=> Adenosyl cobyrinate a,c diamide. 2 ATP + 2 Cob(II)yrinate a,c diamide + [Reduced NADPH---hemoprotein reductase] <=> 2 Triphosphate + 2 Adenosyl cobyrinate a,c diamide + [Oxidized NADPH---hemoprotein reductase] (R12184, EC 2.5.1.17). Catalysed by cob(I)alamin adenosyltransferase: CL1_0082; cob(I)alamin adenosyltransferase: CL1_1183.
Step 2: Adenosyl cobyrinate a,c diamide <=> Adenosyl cobyrinate hexaamide. Adenosyl cobyrinate a,c diamide + 4 L-Glutamine + 4 ATP + 4 H2O <=> Adenosyl cobyrinate hexaamide + 4 L-Glutamate + 4 Orthophosphate + 4 ADP (R05225, EC 6.3.5.10). Catalysed by adenosylcobyric acid synthase: CL1_2014.
Step 3: Adenosyl cobyrinate hexaamide <=> Adenosyl cobinamide. ATP + Adenosyl cobyrinate hexaamide + (R)-1-Aminopropan-2-ol <=> ADP + Orthophosphate + Adenosyl cobinamide (R07302, EC 6.3.1.10). Catalysed by adenosylcobinamide-phosphate synthase: CL1_2023.
Step 4: Adenosyl cobinamide <=> Adenosyl cobinamide phosphate. Reaction R05221 or R06558. No gene is listed for this step.
  Alternative to steps 3-4: Adenosyl cobyrinate hexaamide <=> Adenosyl cobinamide phosphate. Adenosyl cobyrinate hexaamide + D-1-Aminopropan-2-ol O-phosphate + ATP <=> Adenosyl cobinamide phosphate + ADP + Orthophosphate (R06529, EC 6.3.1.10). Catalysed by adenosylcobinamide-phosphate synthase: CL1_2023.
Step 5: Adenosyl cobinamide phosphate <=> Adenosine-GDP-cobinamide. Adenosyl cobinamide phosphate + GTP <=> Adenosine-GDP-cobinamide + Diphosphate (R05222, EC 2.7.7.62). Catalysed by adenosylcobinamide-phosphate guanylyltransferase: CL1_2016.
Step 6: New starting compound: Dimethylbenzimidazole <=> N1-(5-Phospho-alpha-D-ribosyl)-5,6-dimethylbenzimidazole. Reaction R04148. No gene is listed for this step.
Step 7: N1-(5-Phospho-alpha-D-ribosyl)-5,6-dimethylbenzimidazole <=> alpha-Ribazole. Reaction R04594. No gene is listed for this step.
Step 8: Adenosine-GDP-cobinamide + alpha-Ribazole <=> Cobamide coenzyme. Cobamide coenzyme + GMP <=> Adenosine-GDP-cobinamide + alpha-Ribazole (R05223, EC 2.7.8.26). Catalysed by adenosylcobinamide-GDP ribazoletransferase: CL1_2019.

[Reaction sequence 22 (genes listed for only part of it)]
Step 1: L-Glutamine <=> Carbamoyl phosphate. Reaction R00575. No gene is listed for this step.
Step 2: Carbamoyl phosphate <=> N-Carbamoyl-L-aspartate. Carbamoyl phosphate + L-Aspartate <=> Orthophosphate + N-Carbamoyl-L-aspartate (R01397, EC 2.1.3.2). Catalysed by aspartate carbamoyltransferase catalytic subunit: CL1_1294; aspartate carbamoyltransferase regulatory subunit: CL1_1293.
Step 3: N-Carbamoyl-L-aspartate <=> (S)-Dihydroorotate. (S)-Dihydroorotate + H2O <=> N-Carbamoyl-L-aspartate (R01993, EC 3.5.2.3). Catalysed by dihydroorotase: CL1_0918.
Step 4: (S)-Dihydroorotate <=> Orotate. (S)-Dihydroorotate + NAD+ <=> Orotate + H+ + NADH (R01869, EC 1.3.1.14). Catalysed by dihydroorotate dehydrogenase electron transfer subunit: CL1_0919; dihydroorotate dehydrogenase (NAD+) catalytic subunit: CL1_1365.
Step 5: Orotate + 5-Phospho-alpha-D-ribose 1-diphosphate <=> Orotidine 5'-phosphate. Orotidine 5'-phosphate + Diphosphate <=> Orotate + 5-Phospho-alpha-D-ribose 1-diphosphate (R01870, EC 2.4.2.10). Catalysed by orotate phosphoribosyltransferase: CL1_1199.
Step 6: Orotidine 5'-phosphate <=> UMP. Orotidine 5'-phosphate <=> UMP + CO2 (R00965, EC 4.1.1.23). Catalysed by orotidine-5'-phosphate decarboxylase: CL1_1472.

[Reaction sequence 23]
Step 1: L-Aspartate <=> Iminoaspartate. L-Aspartate + Oxygen <=> Iminoaspartate + Hydrogen peroxide (R00481, EC 1.4.3.16). Catalysed by L-aspartate oxidase: CL1_0800.
Step 2: Iminoaspartate <=> Quinolinate. Quinolinate + 2 H2O + Orthophosphate <=> Iminoaspartate + Glycerone phosphate (R04292, EC 2.5.1.72). Catalysed by quinolinate synthase: CL1_0799.
Step 3: Quinolinate <=> Nicotinate D-ribonucleotide. Nicotinate D-ribonucleotide + Diphosphate + CO2 <=> Quinolinate + 5-Phospho-alpha-D-ribose 1-diphosphate (R03348, EC 2.4.2.19). Catalysed by nicotinate-nucleotide pyrophosphorylase (carboxylating): CL1_0797.
Step 4: Nicotinate D-ribonucleotide <=> Deamino-NAD+. ATP + Nicotinate D-ribonucleotide <=> Diphosphate + Deamino-NAD+ (R03005, EC 2.7.7.1). Catalysed by nicotinamide-nucleotide adenylyltransferase: CL1_1539.
Step 5: Deamino-NAD+ <=> NAD+. ATP + Deamino-NAD+ + Ammonia <=> AMP + Diphosphate + NAD+ (R00189, EC 6.3.1.5). Catalysed by NAD+ synthase: CL1_0911.

[Reaction sequence 24 (genes listed for only part of it)]
Step 1: UDP <=> dUDP. Reaction R02018 (CL1_0862), as in step 7 of reaction sequence 19.
Step 2: dUDP <=> dUTP. Reaction R02331 (CL1_1744), as in step 8 of reaction sequence 19.
Step 3: dUTP <=> dUMP. Reaction R02100. No gene is listed for this step.
Step 4: dUMP <=> dTMP. 5,10-Methylenetetrahydrofolate + dUMP + NADPH + H+ <=> Tetrahydrofolate + dTMP + NADP+ (R06613, EC 2.1.1.148). Catalysed by thymidylate synthase (FAD): CL1_0251.
Step 5: dTMP <=> dTDP. ATP + dTMP <=> ADP + dTDP (R02094, EC 2.7.4.9). Catalysed by dTMP kinase: CL1_0416.
Step 6: dTDP <=> dTTP. ATP + dTDP <=> ADP + dTTP (R02093, EC 2.7.4.6). Catalysed by nucleoside-diphosphate kinase: CL1_1744.

[Reaction sequence 25 (genes listed for only part of it)]
Step 1: IMP <=> Xanthosine 5'-phosphate. IMP + NAD+ + H2O <=> Xanthosine 5'-phosphate + NADH + H+ (R01130, EC 1.1.1.205). Catalysed by IMP dehydrogenase: CL1_0803.
Step 2: Xanthosine 5'-phosphate <=> GMP. ATP + Xanthosine 5'-phosphate + Ammonia <=> AMP + Diphosphate + GMP (R01230, EC 6.3.5.2). Catalysed by GMP synthase (glutamine-hydrolysing): CL1_0776, CL1_0779. Alternatively: ATP + Xanthosine 5'-phosphate + L-Glutamine + H2O <=> AMP + Diphosphate + GMP + L-Glutamate (R01231, EC 6.3.5.2). Catalysed by GMP synthase (glutamine-hydrolysing): CL1_0776, CL1_0779.
Step 3: GMP <=> GDP. Reaction R00332. No gene is listed for this step.
Step 4: GDP <=> GTP. ATP + GDP <=> ADP + GTP (R00330, EC 2.7.4.6). Catalysed by nucleoside-diphosphate kinase: CL1_1744.

[Reaction sequence 26 (genes listed for only part of it)]
Step 1: L-Methionine <=> S-Adenosyl-L-methionine. Orthophosphate + Diphosphate + S-Adenosyl-L-methionine <=> ATP + L-Methionine + H2O (R00177, EC 2.5.1.6). Catalysed by S-adenosylmethionine synthetase: CL1_0126.
Step 2: S-Adenosyl-L-methionine <=> S-Adenosyl-L-homocysteine. S-Adenosyl-L-methionine + DNA cytosine <=> S-Adenosyl-L-homocysteine + 5-Methylcytosine in DNA (R04858, EC 2.1.1.37). Catalysed by DNA (cytosine-5)-methyltransferase 1: CL1_1080, CL1_1491.
Step 3: S-Adenosyl-L-homocysteine <=> L-Homocysteine. S-Adenosyl-L-homocysteine + H2O <=> Adenosine + L-Homocysteine (R00192, EC 3.13.2.1). Catalysed by adenosylhomocysteinase: CL1_1522.
Step 4: L-Serine + L-Homocysteine <=> L-Cystathionine. Reaction R01290. No gene is listed for this step.

[Reaction sequence 27 (genes listed for only part of it)]
Step 1: Sulfate <=> Adenylyl sulfate. ATP + Sulfate <=> Diphosphate + Adenylyl sulfate (R00529, EC 2.7.7.4). Catalysed by sulfate adenylyltransferase: CL1_0982.
Step 2: Adenylyl sulfate <=> 3'-Phosphoadenylyl sulfate. ATP + Adenylyl sulfate <=> ADP + 3'-Phosphoadenylyl sulfate (R00509, EC 2.7.1.25). Catalysed by adenylylsulfate kinase: CL1_0988.
Step 3: 3'-Phosphoadenylyl sulfate <=> Sulfite. Thioredoxin + 3'-Phosphoadenylyl sulfate <=> Thioredoxin disulfide + Sulfite + Adenosine 3',5'-bisphosphate (R02021, EC 1.8.4.8). Catalysed by phosphoadenosine phosphosulfate reductase: CL1_1736.
Step 4: Sulfite <=> Hydrogen sulfide. Reaction R00858 or R00859. No gene is listed for this step.

[Reaction sequence 28 (genes listed for only part of it)]
Step 1: Glycine + Lipoylprotein <=> [Protein]-S8-aminomethyldihydrolipoyllysine + CO2 (R03425, EC 1.4.4.2). Catalysed by glycine cleavage system P protein (glycine dehydrogenase) subunit 1: CL1_0436; glycine cleavage system P protein (glycine dehydrogenase) subunit 2: CL1_0437.
Step 2: [Protein]-S8-aminomethyldihydrolipoyllysine + Tetrahydrofolate <=> Dihydrolipoylprotein + 5,10-Methylenetetrahydrofolate + Ammonia (R04125, EC 2.1.2.10). Catalysed by glycine cleavage system T protein (aminomethyltransferase): CL1_1227.
Step 3: Dihydrolipoylprotein <=> Lipoylprotein. Reaction R03815. No gene is listed for this step.
Step 4: From the substrate of step 2: Glycine + Tetrahydrofolate <=> Ammonia + 5,10-Methylenetetrahydrofolate. Glycine + Tetrahydrofolate + NAD+ <=> 5,10-Methylenetetrahydrofolate + Ammonia + CO2 + NADH + H+ (R01221, EC 1.4.1.27). Catalysed by glycine cleavage system P protein (glycine dehydrogenase) subunit 1: CL1_0436; glycine cleavage system P protein (glycine dehydrogenase) subunit 2: CL1_0437; glycine cleavage system T protein (aminomethyltransferase): CL1_1227; glycine cleavage system H protein: CL1_1436.

[Reaction sequence 29 (genes listed for only part of it)]
Step 1: D-Glucose 1-phosphate <=> UDP-glucose. Reaction R00289. No gene is listed for this step.
Step 2: UDP-glucose <=> Amylose. UDP-glucose + Amylose <=> UDP + Amylose (R00292, EC 2.4.1.242). Catalysed by glycogen synthase: CL1_0882.
Step 3: From the substrate of step 1: D-Glucose 1-phosphate <=> ADP-glucose. Reaction R00948. No gene is listed for this step.
Step 4: ADP-glucose <=> Amylose. ADP-glucose + Amylose <=> ADP + Amylose (R02421, EC 2.4.1.242). Catalysed by glycogen synthase: CL1_0882.
Step 5: Amylose <=> Starch (R02110, EC 2.4.1.18). Catalysed by 1,4-alpha-glucan branching enzyme: CL1_0546.

[Reaction sequence 30 (genes listed for only part of it)]
Step 1: 5-(2-Hydroxyethyl)-4-methylthiazole <=> 4-Methyl-5-(2-phosphooxyethyl)thiazole. Reaction R04448. No gene is listed for this step.
Step 2: New starting compound: 4-Amino-5-hydroxymethyl-2-methylpyrimidine <=> 4-Amino-2-methyl-5-(phosphooxymethyl)pyrimidine. ATP + 4-Amino-5-hydroxymethyl-2-methylpyrimidine <=> ADP + 4-Amino-2-methyl-5-(phosphooxymethyl)pyrimidine (R03471, EC 2.7.1.49). Catalysed by hydroxymethylpyrimidine kinase / phosphomethylpyrimidine kinase / thiamine-phosphate diphosphorylase: CL1_0035.
Step 3: 4-Amino-2-methyl-5-(phosphooxymethyl)pyrimidine <=> 4-Amino-5-hydroxymethyl-2-methylpyrimidine diphosphate. Reaction R04509 (CL1_0035), as in step 4 of reaction sequence 8.
Step 4: 4-Amino-5-hydroxymethyl-2-methylpyrimidine diphosphate + 4-Methyl-5-(2-phosphooxyethyl)thiazole <=> Thiamin monophosphate. 4-Amino-5-hydroxymethyl-2-methylpyrimidine diphosphate + 4-Methyl-5-(2-phosphooxyethyl)thiazole <=> Diphosphate + Thiamin monophosphate (R03223, EC 2.5.1.3). Catalysed by hydroxymethylpyrimidine kinase / phosphomethylpyrimidine kinase / thiamine-phosphate diphosphorylase: CL1_0035.

[Reaction sequence 31 (genes listed for only part of it)]
Step 1: D-Fructose 6-phosphate <=> D-Glucosamine 6-phosphate. Reaction R00768 (CL1_1905), as in step 1 of reaction sequence 11.
Step 2: D-Glucosamine 6-phosphate <=> D-Galactosamine 6-phosphate. Reaction R12220. No gene is listed for this step.
Step 3: D-Galactosamine 6-phosphate <=> alpha-D-Galactosamine 1-phosphate. Reaction R12221. No gene is listed for this step.
Step 4: alpha-D-Galactosamine 1-phosphate <=> N-Acetyl-alpha-D-galactosamine 1-phosphate. Acetyl-CoA + alpha-D-Galactosamine 1-phosphate <=> CoA + N-Acetyl-alpha-D-galactosamine 1-phosphate (R12242, EC 2.3.1.276). Catalysed by UDP-N-acetylglucosamine diphosphorylase / glucose-1-phosphate thymidylyltransferase / UDP-N-acetylgalactosamine diphosphorylase / glucosamine-1-phosphate N-acetyltransferase / galactosamine-1-phosphate N-acetyltransferase: CL1_0291.
Step 5: N-Acetyl-alpha-D-galactosamine 1-phosphate <=> UDP-N-acetyl-D-galactosamine. UTP + N-Acetyl-alpha-D-galactosamine 1-phosphate <=> Diphosphate + UDP-N-acetyl-D-galactosamine (R10183, EC 2.7.7.83). Catalysed by UDP-N-acetylglucosamine diphosphorylase / glucose-1-phosphate thymidylyltransferase / UDP-N-acetylgalactosamine diphosphorylase / glucosamine-1-phosphate N-acetyltransferase / galactosamine-1-phosphate N-acetyltransferase: CL1_0291.

[Reaction sequence 32 (genes listed for only part of it)]
Step 1: Propanoyl-CoA <=> (S)-Methylmalonyl-CoA. Reaction R01859. No gene is listed for this step.
Step 2: (S)-Methylmalonyl-CoA <=> (R)-Methylmalonyl-CoA. (R)-Methylmalonyl-CoA <=> (S)-Methylmalonyl-CoA (R02765, EC 5.1.99.1). Catalysed by methylmalonyl-CoA/ethylmalonyl-CoA epimerase: CL1_1611.
Step 3: (R)-Methylmalonyl-CoA <=> Succinyl-CoA (R00833, EC 5.4.99.2). Catalysed by methylmalonyl-CoA mutase, N-terminal domain: CL1_1571; methylmalonyl-CoA mutase, C-terminal domain: CL1_1609.

[Reaction sequence 33 (genes listed for only part of it)]
Step 1: D-Galactose <=> alpha-D-Galactose. Reaction R10619. No gene is listed for this step.
Step 2: alpha-D-Galactose <=> alpha-D-Galactose 1-phosphate. ATP + alpha-D-Galactose <=> ADP + alpha-D-Galactose 1-phosphate (R01092, EC 2.7.1.6). Catalysed by galactokinase: CL1_1379.
Step 3: alpha-D-Galactose 1-phosphate + UDP-glucose <=> UDP-alpha-D-galactose + D-Glucose 1-phosphate. Reaction R00955. No gene is listed for this step.
Step 4: UDP-alpha-D-galactose <=> UDP-glucose. UDP-glucose <=> UDP-alpha-D-galactose (R00291, EC 5.1.3.2). Catalysed by UDP-glucose 4-epimerase: CL1_0841, CL1_1795.

[Reaction sequence 34]
Step 1: Starch <=> D-Glucose 1-phosphate. Starch + Orthophosphate <=> Amylose + D-Glucose 1-phosphate (R02111, EC 2.4.1.1). Catalysed by glycogen phosphorylase: CL1_0412; 4-alpha-glucanotransferase: CL1_0972.
Step 2: D-Glucose 1-phosphate <=> D-Glucose 6-phosphate (R08639, EC 5.4.2.2). Catalysed by phosphomannomutase / phosphoglucomutase: CL1_0467.

[Further reactions]
  Acetoacetyl-[acp] <=> (3R)-3-Hydroxybutanoyl-[acyl-carrier protein]. (3R)-3-Hydroxybutanoyl-[acyl-carrier protein] + NADP+ <=> Acetoacetyl-[acp] + NADPH + H+ (R04533, EC 1.1.1.100). Catalysed by 3-oxoacyl-[acyl-carrier protein] reductase: CL1_1998.
  3-Oxohexanoyl-[acp] <=> (3R)-3-Hydroxyhexanoyl-[acyl-carrier protein]. (3R)-3-Hydroxyhexanoyl-[acyl-carrier protein] + NADP+ <=> 3-Oxohexanoyl-[acp] + NADPH + H+ (R04953, EC 1.1.1.100). Catalysed by 3-oxoacyl-[acyl-carrier protein] reductase: CL1_1998.
  3-Oxooctanoyl-[acp] <=> (3R)-3-Hydroxyoctanoyl-[acyl-carrier protein]. (3R)-3-Hydroxyoctanoyl-[acyl-carrier protein] + NADP+ <=> 3-Oxooctanoyl-[acp] + NADPH + H+ (R04536, EC 1.1.1.100). Catalysed by 3-oxoacyl-[acyl-carrier protein] reductase: CL1_1998.
  3-Oxodecanoyl-[acp] <=> (3R)-3-Hydroxydecanoyl-[acyl-carrier protein]. (3R)-3-Hydroxydecanoyl-[acyl-carrier protein] + NADP+ <=> 3-Oxodecanoyl-[acp] + NADPH (R04534, EC 1.1.1.100). Catalysed by 3-oxoacyl-[acyl-carrier protein] reductase: CL1_1998.
  3-Oxododecanoyl-[acp] <=> (3R)-3-Hydroxydodecanoyl-[acyl-carrier protein]. (3R)-3-Hydroxydodecanoyl-[acyl-carrier protein] + NADP+ <=> 3-Oxododecanoyl-[acp] + NADPH + H+ (R04964, EC 1.1.1.100). Catalysed by 3-oxoacyl-[acyl-carrier protein] reductase: CL1_1998.
  3-Oxotetradecanoyl-[acp] <=> (3R)-3-Hydroxytetradecanoyl-[acyl-carrier protein]. (3R)-3-Hydroxytetradecanoyl-[acyl-carrier protein] + NADP+ <=> 3-Oxotetradecanoyl-[acp] + NADPH + H+ (R04566, EC 1.1.1.100). Catalysed by 3-oxoacyl-[acyl-carrier protein] reductase: CL1_1998.
  3-Oxohexadecanoyl-[acp] <=> (3R)-3-Hydroxypalmitoyl-[acyl-carrier protein]. (3R)-3-Hydroxypalmitoyl-[acyl-carrier protein] + NADP+ <=> 3-Oxohexadecanoyl-[acp] + NADPH + H+ (R04543, EC 1.1.1.100). Catalysed by 3-oxoacyl-[acyl-carrier protein] reductase: CL1_1998.
  3-Oxohexanoyl-CoA <=> Butanoyl-CoA + Acetyl-CoA. Acetyl-CoA + Butanoyl-CoA <=> CoA + 3-Oxohexanoyl-CoA (R01177, EC 2.3.1.9). Catalysed by acetyl-CoA C-acetyltransferase: CL1_1404.
  Fumarate <=> (S)-Malate. (S)-Malate <=> Fumarate + H2O (R01082, EC 4.2.1.2). Catalysed by fumarate hydratase subunit alpha: CL1_1262; fumarate hydratase subunit beta: CL1_1263.
  Dolichyl phosphate <=> N-Acetyl-D-glucosaminyldiphosphodolichol. UDP-N-acetyl-alpha-D-glucosamine + Dolichyl phosphate <=> UMP + N-Acetyl-D-glucosaminyldiphosphodolichol (R05969, EC 2.7.8.15). Catalysed by UDP-N-acetylglucosamine--dolichyl-phosphate N-acetylglucosaminephosphotransferase: CL1_1341.
  Acetyl-CoA <=> Pyruvate. 2 Reduced ferredoxin + Acetyl-CoA + CO2 + 2 H+ <=> 2 Oxidized ferredoxin + Pyruvate + CoA (R01196, EC 1.2.7.1, 1.2.7.11). Catalysed by pyruvate ferredoxin oxidoreductase alpha subunit: CL1_1244; pyruvate ferredoxin oxidoreductase beta subunit: CL1_1243; pyruvate ferredoxin oxidoreductase delta subunit: CL1_1245; 2-oxoglutarate/2-oxoacid ferredoxin oxidoreductase subunit alpha: CL1_0009, CL1_0012; 2-oxoglutarate/2-oxoacid ferredoxin oxidoreductase subunit beta: CL1_0008, CL1_0011; 2-oxoisovalerate/pyruvate ferredoxin oxidoreductase gamma subunit: CL1_1249.
  Pyruvate <=> Phosphoenolpyruvate. ATP + Pyruvate + H2O <=> AMP + Phosphoenolpyruvate + Orthophosphate (R00199, EC 2.7.9.2). Catalysed by pyruvate, water dikinase: CL1_0508.
  Pyruvate <=> Oxaloacetate. ATP + Pyruvate + HCO3- <=> ADP + Orthophosphate + Oxaloacetate (R00344, EC 6.4.1.1). Catalysed by pyruvate carboxylase subunit B: CL1_1805.
  Succinyl-CoA <=> 2-Oxoglutarate. 2 Reduced ferredoxin + Succinyl-CoA + CO2 + 2 H+ <=> 2 Oxidized ferredoxin + 2-Oxoglutarate + CoA (R01197, EC 1.2.7.11, 1.2.7.3). Catalysed by 2-oxoglutarate/2-oxoacid ferredoxin oxidoreductase subunit alpha: CL1_0009, CL1_0012; 2-oxoglutarate/2-oxoacid ferredoxin oxidoreductase subunit beta: CL1_0008, CL1_0011; 2-oxoglutarate ferredoxin oxidoreductase subunit delta: CL1_0013; 2-oxoglutarate ferredoxin oxidoreductase subunit gamma: CL1_0007, CL1_0010.
  (2S)-Ethylmalonyl-CoA <=> (2R)-Ethylmalonyl-CoA (R09979, EC 5.1.99.1). Catalysed by methylmalonyl-CoA/ethylmalonyl-CoA epimerase: CL1_1611.
  2-Oxoglutarate <=> L-Glutamate. L-Glutamate + NADP+ + H2O <=> 2-Oxoglutarate + Ammonia + NADPH + H+ (R00248, EC 1.4.1.13, 1.4.1.3). Catalysed by glutamate dehydrogenase (NAD(P)+): CL1_0542; glutamate synthase (NADPH) small chain: CL1_1144, CL1_1359, CL1_1439.
  CO2 + D-Ribulose 1,5-bisphosphate <=> 3-Phospho-D-glycerate. D-Ribulose 1,5-bisphosphate + CO2 + H2O <=> 2 3-Phospho-D-glycerate (R00024, EC 4.1.1.39). Catalysed by ribulose-bisphosphate carboxylase large chain: CL1_1487.
  D-Erythrose 4-phosphate + Glycerone phosphate <=> Sedoheptulose 1,7-bisphosphate. Sedoheptulose 1,7-bisphosphate <=> Glycerone phosphate + D-Erythrose 4-phosphate (R01829, EC 4.1.2.13). Catalysed by fructose-bisphosphate aldolase, class I: CL1_1806.
  6-(Hydroxymethyl)-7,8-dihydropterin <=> 6-Hydroxymethyl-7,8-dihydropterin diphosphate. ATP + 6-(Hydroxymethyl)-7,8-dihydropterin <=> AMP + 6-Hydroxymethyl-7,8-dihydropterin diphosphate (R03503, EC 2.7.6.3). Catalysed by 2-amino-4-hydroxy-6-hydroxymethyldihydropteridine diphosphokinase: CL1_1560.
  6-(Hydroxymethyl)-7,8-dihydropterin <=> Dihydropteroate. 6-(Hydroxymethyl)-7,8-dihydropterin + 4-Aminobenzoate <=> Dihydropteroate + H2O (R03066, EC 2.5.1.15). Catalysed by dihydropteroate synthase: CL1_0329.
  6-Hydroxymethyl-7,8-dihydropterin diphosphate <=> Dihydropteroate. 6-Hydroxymethyl-7,8-dihydropterin diphosphate + 4-Aminobenzoate <=> Diphosphate + Dihydropteroate (R03067, EC 2.5.1.15). Catalysed by dihydropteroate synthase: CL1_0329.
  5'-Methylthioadenosine <=> S-Methyl-5-thio-D-ribose 1-phosphate. 5'-Methylthioadenosine + Orthophosphate <=> Adenine + S-Methyl-5-thio-D-ribose 1-phosphate (R01402, EC 2.4.2.28). Catalysed by 5'-methylthioadenosine phosphorylase: CL1_1047.
  S-Methyl-5-thio-D-ribose 1-phosphate <=> S-Methyl-5-thio-D-ribulose 1-phosphate (R04420, EC 5.3.1.23). Catalysed by methylthioribose-1-phosphate isomerase: CL1_1772.
  Pyruvate <=> (S)-2-Acetolactate. (S)-2-Acetolactate + CO2 <=> 2 Pyruvate (R00226, EC 2.2.1.6). Catalysed by acetolactate synthase I/III small subunit: CL1_1427.
  2-Oxobutanoate <=> (S)-2-Aceto-2-hydroxybutanoate. Pyruvate + 2-Oxobutanoate <=> (S)-2-Aceto-2-hydroxybutanoate + CO2 (R08648, EC 2.2.1.6). Catalysed by acetolactate synthase I/III small subunit: CL1_1427.
  L-2-Aminoadipate <=> 2-Oxoadipate. L-2-Aminoadipate + 2-Oxoglutarate <=> 2-Oxoadipate + L-Glutamate (R01939, EC 2.6.1.39). Catalysed by 2-aminoadipate transaminase: CL1_1397.
  Glycine <=> L-Serine. 5,10-Methylenetetrahydrofolate + Glycine + H2O <=> Tetrahydrofolate + L-Serine (R00945, EC 2.1.2.1). Catalysed by glycine hydroxymethyltransferase: CL1_1869.
  Hydroxypyruvate <=> D-Glycerate. D-Glycerate + NAD+ <=> Hydroxypyruvate + NADH + H+ (R01388, EC 1.1.1.26). Catalysed by glyoxylate reductase: CL1_0118, CL1_1749.
  alpha-D-Glucose 6-phosphate <=> beta-D-Glucose 6-phosphate (R02739, EC 5.3.1.9). Catalysed by glucose-6-phosphate isomerase, archaeal: CL1_0471.
  L-Glutamate <=> L-Glutamyl-tRNA(Glu). tRNA(Glu) + L-Glutamate + ATP <=> L-Glutamyl-tRNA(Glu) + Diphosphate + AMP (R05578, EC 6.1.1.17). Catalysed by glutamyl-tRNA synthetase: CL1_0410.
  2-Phosphoglycolate <=> Glycolate. 2-Phosphoglycolate + H2O <=> Glycolate + Orthophosphate (R01334, EC 3.1.3.18). Catalysed by phosphoglycolate phosphatase: CL1_0354; phosphoglycolate phosphatase: CL1_0860.
  Glyoxylate + L-Glutamate <=> 2-Oxoglutarate + Glycine. Glycine + 2-Oxoglutarate <=> Glyoxylate + L-Glutamate (R00372, EC 2.6.1.-). Catalysed by 2-aminoadipate transaminase: CL1_1397; glyoxylate aminotransferase: CL1_0451.
  Glyoxylate <=> Glycine. L-Alanine + Glyoxylate <=> Pyruvate + Glycine (R00369, EC 2.6.1.-). Catalysed by 2-aminoadipate transaminase: CL1_1397; glyoxylate aminotransferase: CL1_0451.
  3-Ketoglutaryl-[acp] methyl ester <=> 3-Hydroxyglutaryl-[acp] methyl ester. 3-Ketoglutaryl-[acp] methyl ester + NADPH + H+ <=> 3-Hydroxyglutaryl-[acp] methyl ester + NADP+ (R10116, EC 1.1.1.100). Catalysed by 3-oxoacyl-[acyl-carrier protein] reductase: CL1_1998.
  3-Ketopimeloyl-[acp] methyl ester <=> 3-Hydroxypimeloyl-[acp] methyl ester. 3-Ketopimeloyl-[acp] methyl ester + NADPH + H+ <=> 3-Hydroxypimeloyl-[acp] methyl ester + NADP+ (R10120, EC 1.1.1.100). Catalysed by 3-oxoacyl-[acyl-carrier protein] reductase: CL1_1998.
  Adenylyl-[sulfur-carrier protein] <=> Thiocarboxy-[sulfur-carrier protein]. [Enzyme]-S-sulfanylcysteine + Adenylyl-[sulfur-carrier protein] + Reduced acceptor <=> AMP + Thiocarboxy-[sulfur-carrier protein] + [Enzyme]-cysteine + Acceptor (R07461, EC 2.8.1.4). Catalysed by tRNA uracil 4-sulfurtransferase: CL1_1661, CL1_1663.
  4-Hydroxy-3-polyprenylbenzoate <=> 2-Polyprenylphenol. 2-Polyprenylphenol + CO2 <=> 4-Hydroxy-3-polyprenylbenzoate (R04985, EC 4.1.1.98). Catalysed by flavin prenyltransferase: CL1_2039.
  N-Succinyl-LL-2,6-diaminoheptanedioate <=> LL-2,6-Diaminoheptanedioate. N-Succinyl-LL-2,6-diaminoheptanedioate + H2O <=> Succinate + LL-2,6-Diaminoheptanedioate (R02734, EC 3.5.1.18). Catalysed by succinyl-diaminopimelate desuccinylase: CL1_0896.
  L-Aspartate 4-semialdehyde <=> L-Homoserine. L-Homoserine + NAD+ <=> L-Aspartate 4-semialdehyde + NADH + H+ (R01773, EC 1.1.1.3). Catalysed by homoserine dehydrogenase: CL1_0659.
  L-Aspartate 4-semialdehyde <=> L-Homoserine. L-Homoserine + NADP+ <=> L-Aspartate 4-semialdehyde + NADPH + H+ (R01775, EC 1.1.1.3). Catalysed by homoserine dehydrogenase: CL1_0659.
  Oxaloacetate <=> L-Aspartate. L-Aspartate + 2-Oxoglutarate <=> Oxaloacetate + L-Glutamate (R00355, EC 2.6.1.1). Catalysed by aspartate aminotransferase: CL1_1464.
  Pyruvate <=> L-Alanine. L-Alanine + 2-Oxoglutarate <=> Pyruvate + L-Glutamate (R00258, EC 2.6.1.2). Catalysed by alanine-synthesizing transaminase: CL1_0451.
  Coenzyme M 7-mercaptoheptanoylthreonine-phosphate heterodisulfide <=> Coenzyme B + Coenzyme M. Coenzyme B + Coenzyme M + 2 Reduced ferredoxin + 2 CO2 + 2 H+ <=> Coenzyme M 7-mercaptoheptanoylthreonine-phosphate heterodisulfide + 2 Oxidized ferredoxin + 2 Formate (R11944, EC 1.8.98.6). Catalysed by formate dehydrogenase (coenzyme F420) alpha subunit: CL1_1148.
  N-Acetyl-L-citrulline <=> L-Citrulline. N-Acetyl-L-citrulline + H2O <=> Acetate + L-Citrulline (R09107, EC 3.5.1.16). Catalysed by acetylornithine deacetylase: CL1_1762.
  7,8-Dihydroneopterin 3'-triphosphate <=> 6-Carboxy-5,6,7,8-tetrahydropterin. 7,8-Dihydroneopterin 3'-triphosphate + H2O <=> 6-Carboxy-5,6,7,8-tetrahydropterin + Acetaldehyde + Triphosphate (R09959, EC 4.1.2.50). Catalysed by 6-pyruvoyltetrahydropterin/6-carboxytetrahydropterin synthase: CL1_1780.
  6-Carboxy-5,6,7,8-tetrahydropterin <=> 7-Carboxy-7-carbaguanine. 6-Carboxy-5,6,7,8-tetrahydropterin <=> 7-Carboxy-7-carbaguanine + Ammonia (R10002, EC 4.3.99.3). Catalysed by 7-carboxy-7-deazaguanine synthase: CL1_0225.
  7-Carboxy-7-carbaguanine <=> 7-Cyano-7-carbaguanine. 2 ATP + Ammonia + 7-Carboxy-7-carbaguanine <=> 2 AMP + 2 Diphosphate + 7-Cyano-7-carbaguanine (R09978, EC 6.3.4.20). Catalysed by 7-cyano-7-deazaguanine synthase: CL1_1364.
  IMP <=> Inosine. IMP + H2O <=> Inosine + Orthophosphate (R01126, EC 3.1.3.5). Catalysed by 5'/3'-nucleotidase: CL1_0017.
  AMP <=> Adenosine. AMP + H2O <=> Adenosine + Orthophosphate (R00183, EC 3.1.3.5). Catalysed by 5'/3'-nucleotidase: CL1_0017.
  Maleic acid <=> Fumarate (R01087, EC 5.2.1.1). Catalysed by maleate isomerase: CL1_1658.
  S-Adenosyl-L-methionine <=> S-Adenosyl-L-homocysteine (R10404, EC 2.1.1.-). Catalysed by putative AdoMet-dependent methyltransferase: CL1_1545.
  7,8-Dihydroneopterin 3'-triphosphate <=> 6-Pyruvoyltetrahydropterin. 7,8-Dihydroneopterin 3'-triphosphate <=> 6-Pyruvoyltetrahydropterin + Triphosphate (R04286, EC 4.2.3.12). Catalysed by 6-pyruvoyltetrahydropterin/6-carboxytetrahydropterin synthase: CL1_1780.
  L-Tyrosine <=> Tyramine. L-Tyrosine <=> Tyramine + CO2 (R00736, EC 4.1.1.25). Catalysed by tyrosine decarboxylase / aspartate 1-decarboxylase: CL1_0978.
  Ammonia <=> L-Glutamine. ATP + L-Glutamate + Ammonia <=> ADP + Orthophosphate + L-Glutamine (R00253, EC 6.3.1.2). Catalysed by glutamine synthetase: CL1_0909.
  Carbamoyl phosphate <=> L-Citrulline. Carbamoyl phosphate + L-Ornithine <=> Orthophosphate + L-Citrulline (R01398, EC 2.1.3.3). Catalysed by ornithine carbamoyltransferase: CL1_0254.
  N-Acetylornithine <=> L-Ornithine. N-Acetylornithine + H2O <=> Acetate + L-Ornithine (R00669, EC 3.5.1.16). Catalysed by acetylornithine deacetylase: CL1_1762.
  D-Glyceraldehyde <=> D-Glycerate. D-Glyceraldehyde + H2O + Oxidized ferredoxin <=> D-Glycerate + H+ + Reduced ferredoxin (R08571, EC 1.2.7.5). Catalysed by aldehyde:ferredoxin oxidoreductase: CL1_0239, CL1_1348, CL1_1933.
  L-Tyrosine <=> 3-(4-Hydroxyphenyl)pyruvate. L-Tyrosine + 2-Oxoglutarate <=> 3-(4-Hydroxyphenyl)pyruvate + L-Glutamate (R00734, EC 2.6.1.1, 2.6.1.9). Catalysed by aspartate aminotransferase: CL1_1464; histidinol-phosphate aminotransferase: CL1_1821, CL1_2024.
  L-Aspartate <=> beta-Alanine. L-Aspartate <=> beta-Alanine + CO2 (R00489, EC 4.1.1.11). Catalysed by tyrosine decarboxylase / aspartate 1-decarboxylase: CL1_0978.
  O-Phospho-L-homoserine <=> L-Threonine. O-Phospho-L-homoserine + H2O <=> L-Threonine + Orthophosphate (R01466, EC 4.2.3.1). Catalysed by threonine synthase: CL1_0537, CL1_1302.
  Dephospho-CoA <=> CoA. ATP + Dephospho-CoA <=> ADP + CoA (R00130, EC 2.7.1.24). Catalysed by dephospho-CoA kinase: CL1_1290.
  D-Glucose 1-phosphate <=> dTDP-glucose. dTTP + D-Glucose 1-phosphate <=> Diphosphate + dTDP-glucose (R02328, EC 2.7.7.24). Catalysed by glucose-1-phosphate thymidylyltransferase: CL1_0840; UDP-N-acetylglucosamine diphosphorylase / glucose-1-phosphate thymidylyltransferase / UDP-N-acetylgalactosamine diphosphorylase / glucosamine-1-phosphate N-acetyltransferase / galactosamine-1-phosphate N-acetyltransferase: CL1_0291.
  UDP-2-acetamido-3-amino-2,3-dideoxy-alpha-D-glucuronate <=> UDP-2,3-diacetamido-2,3-dideoxy-alpha-D-glucuronate. Acetyl-CoA + UDP-2-acetamido-3-amino-2,3-dideoxy-alpha-D-glucuronate <=> CoA + UDP-2,3-diacetamido-2,3-dideoxy-alpha-D-glucuronate (R10100, EC 2.3.1.201). Catalysed by UDP-2-acetamido-3-amino-2,3-dideoxy-glucuronate N-acetyltransferase: CL1_0824.
  UDP-2,3-diacetamido-2,3-dideoxy-alpha-D-glucuronate <=> UDP-2,3-diacetamido-2,3-dideoxy-alpha-D-mannuronate (R09600, EC 5.1.3.23). Catalysed by UDP-GlcNAc3NAcA epimerase: CL1_0830.
  1D-myo-Inositol 3-phosphate <=> myo-Inositol. 1D-myo-Inositol 3-phosphate + H2O <=> myo-Inositol + Orthophosphate (R01187, EC 3.1.3.25). Catalysed by myo-inositol-1(or 4)-monophosphatase: CL1_1647.
  GMP <=> Guanosine. GMP + H2O <=> Guanosine + Orthophosphate (R01227, EC 3.1.3.5). Catalysed by 5'/3'-nucleotidase: CL1_0017.
  Phenylpyruvate <=> L-Phenylalanine. L-Phenylalanine + 2-Oxoglutarate <=> Phenylpyruvate + L-Glutamate (R00694, EC 2.6.1.1, 2.6.1.9). Catalysed by aspartate aminotransferase: CL1_1464; histidinol-phosphate aminotransferase: CL1_1821, CL1_2024.
  4-Aminobutanoate <=> Succinate semialdehyde. 4-Aminobutanoate + 2-Oxoglutarate <=> Succinate semialdehyde + L-Glutamate (R01648, EC 2.6.1.19). Catalysed by 4-aminobutyrate aminotransferase: CL1_0205, CL1_1122.

This pathway is Metabolic pathways - Thermococcus cleftensis.
KEGG pathway thm01100
